Exchange and demand reactions in Clostridium sp. SS2/1
Subsystem of 411484.0 (lanl/friendlyNets), a genome-scale metabolic model of Clostridium sp. SS2/1. It holds 99 reactions.

Boundary reactions, extracellular space, both ways: L-methionine R-oxide; Pb; H+; ARSENOBETAINE; Salicin; L-Proline; Na+; Cd2+; Cbl; GLUM; D-Fructose; Glycerol-3-phosphate; L-Glutamate; Cu2+; D-Mannitol; chromate; (R)-3-Hydroxybutanoate; NH3; L-Arginine; Ornithine; hexanesulfonate; Maltose; Glycerol; Phosphate; L-Methionine; Zn2+; Sucrose; ethanesulfonate; Dulcose; Taurine; Spermidine; D-Methionine; L-Aspartate; N-Acetyl-D-glucosamine; L-Alanine; Butyro-betaine; Gly-Cys; Ursin; Putrescine; XAN; Allantoin; Riboflavin; Sorbitol; Vitamin B12r; D-Alanine; Cytosine; Molybdate; D-Mannose; Thiamin; Fe2+; Acetoacetate; Butyrate; L-Lactate; Isethionate; butanesulfonate; BET; L-Tryptophan; Phosphonate; Co2+; L-Methionine S-oxide; Hg2+; L-Cysteate; D-Glucose; MOPS; TRHL; D-Ribose; crotonobetaine; Sulfoacetate; Mg; Sulfate; BIOT; Vitamin B12; methanesulfonate; Uracil; CELB; Calomide; Cl-; H2O; fe3; O2; CO2.

Boundary reactions, cytosol, leaves the system: Biomass; glycogen(n-1); S-Adenosyl-4-methylthio-2-oxobutanoate.

Boundary reactions, extracellular space, enters the system: NADP; Mn2+; Deoxyadenosine; Folate; hexadecenoate; K+; GSH; Ca2+; 8-Amino-7-oxononanoate; Heme; Dephospho-CoA; Succinate; 1,2-Diacyl-sn-glycerol dioctadecanoyl; Ala-Ala.

Boundary reactions, extracellular space, leaves the system: 7-8-Diaminononanoate.